SRR9205972.asm1 (Gibbons-Lab/2021_microbiome_course_data): Exchange and demand reactions
Organism: an organism or community that the file does not name
191 reactions.

Boundary reactions, cytosol, leaves the system: 2-Octaprenyl-6-hydroxyphenol; 4-Hydroxy-benzyl alcohol.
Boundary reactions, extracellular space, both ways: (S)-Propane-1,2-diol; 1,4-alpha-D-glucan; N 2 methyl 3 5 dinitrophenyl 4 methyl 3 5 dinitroaniline; 2 methylpropanoic acid; D-Glycerate 2-phosphate; N N bis 3 5 dinitrotolyl amine; 3 AMP; 3 CMP; Guanosine 3 phosphate; 3 methylbutanoic acid; 3-Phospho-D-glycerate; 3 UMP; 4-Aminobutanoate; 4-Aminobutanal; 4-Aminobenzoate; Trans 4 Hydroxy L proline; L-alanine-L-glutamate; Alpha L Arabinan; D-Arabitol; Acetaldehyde; N-Acetyl-D-glucosamine; N-Acetyl-L-glutamate; N-Acetyl-D-mannosamine; R Acetoin; 2-Oxoglutarate; D-Alanine; L-Alanine; Alginate 5 units of D mannuronate completelly acetylated; Allantoin; N-Acetyl-D-glucosamine(anhydrous)N-Acetylmuramic acid; L-Arabinose; Alpha-L-Arabinan (3 subunits); Arbutin 6-phosphate; Arbutin; L-Arginine; L-Asparagine; L-Aspartate; Benzoate; Calcium; L-Carnosine; Cellobiose; Choline; Citrate; Chloride; CO2; Co2+; Copper; L-Cysteine; Deoxyadenosine; Decanoate (n-C10:0); Deoxycytidine; Deoxyguanosine; Dihydroxyacetone; Deoxyinosine; Deoxyuridine; Enterochelin; Ethanolamine; D-Fructose 6-phosphate; Formaldehyde; Fe2+; Iron (Fe3+); Fe(III)dicitrate; Ferrypyoverdine P putida KT2440 specific; Fe-enterobactin; Folate; Formate; D-Fructose; Sn-Glycero-3-phosphocholine; Glycerophosphoglycerol; Glycerophosphoserine; D-Glucose 6-phosphate; Beta D-Galactose; D-Galactose; Galactitol; D-Galacturonate; D-Glucosamine 6-phosphate; D-Glucosamine; Glycolaldehyde; D-Glucose; D-Glucarate; D-Glucuronate; L-Glutamine; L-Glutamate; Beta-1,3/1,4-glucan (Barley, n=4, Glc beta1->3,4 Glc); Beta-1,3/1,4-glucan (Barley, n=6, Glc beta1->3,4 Glc); Glycine; D-Glyceraldehyde; Glycine betaine; Glycerol 3-phosphate; Glycerol; Reduced glutathione; Guanine; Hydrogen peroxide; H2O; Hydrogen sulfide; H+; L-Histidine; Hexanoate (n-C6:0); Isobutanol; L-Isoleucine; Indole; Myo-Inositol; Inosine; Iron bound extracellular staphyloferrin A; Iron bound extracellular staphyloferrin B; Potassium; L-Lactate; Lactose; L-Leucine; Laminaribiose; L-Lysine; L-Lyxose; M-Xylene; L-Malate; Maltose; D-Mannose 6-phosphate; D-Mannose; Mannotriose (beta-1,4); Melibiose; Methanol; D-Methionine; L-Methionine; L Methionine S oxide; Magnesium; Manganese; D-Mannitol; Molybdate; Methanesulfonate; Nitrous oxide; Ammonium; Nitrite; Nitrate; Nitric oxide; O2; Octadecenoate (n-C18:1); Octanoate (n-C8:0); Oxalate; P-methyltoluene; Phenylacetaldehyde; Phenylethyl alcohol; Phenethylamine; Pentanesulfonate; Phosphoenolpyruvate; L-Phenylalanine; Protoheme; Phosphate; Propanoyl phosphate; Phosphonate; L-Proline; L-Prolinylglycine.
Boundary reactions, extracellular space, both ways: O-Phospho-L-serine; Putrescine; Pyoverdine P putida specific; Raffinose; L-Rhamnose; Salmochelin-S4; Salmochelin-S4-Fe-III; D-Sorbitol; D-Serine; L-Serine; Sulfate; Spermidine; Staphyloferrin A; Staphyloferrin B; Sucrose; D-tartrate; Thiamin; L-Threonine; L-Threonine O-3-phosphate; Thymine; Thymidine; 2 4 6 Trinitrotoluene; Toluene; Trehalose; L-Tryptophan; Thiosulfate; Trithionate; L-Tyrosine; Undecaprenyl diphosphate; Undecaprenyl phosphate; UDPglucose; Uracil; L-Valine; Xanthosine; Xylotriose; D-Xylose; Xylan (4 backbone units, 1 glcur side chain); Xylobiose; Zinc.